Caprolactam degradation - Escherichia coli O6:K15:H31 536 (UPEC)
KEGG pathway ecp00930
Organism: Escherichia coli O6:K15:H31 536 (UPEC) (Prokaryotes > Bacteria > Enterobacteria > Escherichia)
Projected from a reference pathway through KEGG orthologs, so not all of it need apply to this organism.
Class: Metabolism > Xenobiotics biodegradation and metabolism

## Reactions
5-Carboxy-2-pentenoyl-CoA => (3S)-3-Hydroxyadipyl-CoA. 5-Carboxy-2-pentenoyl-CoA + H2O <=> (3S)-3-Hydroxyadipyl-CoA (R06942, EC 4.2.1.17). Catalysed by 3-hydroxyacyl-CoA dehydrogenase / enoyl-CoA hydratase / 3-hydroxybutyryl-CoA epimerase: ECP_2379; 3-hydroxyacyl-CoA dehydrogenase / enoyl-CoA hydratase / 3-hydroxybutyryl-CoA epimerase / enoyl-CoA isomerase: ECP_4059.
(3S)-3-Hydroxyadipyl-CoA => 3-Oxoadipyl-CoA. (3S)-3-Hydroxyadipyl-CoA + NAD+ <=> 3-Oxoadipyl-CoA + NADH + H+ (R06941, EC 1.1.1.35). Catalysed by 3-hydroxyacyl-CoA dehydrogenase / enoyl-CoA hydratase / 3-hydroxybutyryl-CoA epimerase: ECP_2379; 3-hydroxyacyl-CoA dehydrogenase / enoyl-CoA hydratase / 3-hydroxybutyryl-CoA epimerase / enoyl-CoA isomerase: ECP_4059.
